Membrane bioenergetics in an organism or community that the file does not name
Subsystem of SRR9206206.asm1 (Gibbons-Lab/2021_microbiome_course_data), a genome-scale metabolic model of an organism or community that the file does not name. It holds 4 reactions and 4 genes.
The model file names no subsystems; reactions are grouped by the subsystem or pathway that their identifiers have in BiGG, VMH, KEGG or MetaCyc, so a group may be only a fragment of its pathway.

- FMN C17H19N4O9P + H+ + Nicotinamide adenine dinucleotide phosphate - reduced => Flavin mononucleotide reduced C17H21N4O9P + Nicotinamide adenine dinucleotide phosphate in the cytosol. FMN reductase  NADPH dependent, encoded by k141_907_302. MetaNetX MNXR99608.
- 2 H+ [cytosol] + Menaquinol 7 [cytosol] + 0.5 O2 [cytosol] => H2O [cytosol] + 2 H+ [extracellular space] + Menaquinone 7 [cytosol]. Menaquinol oxidase  71 protons, encoded by k141_336_83. MetaNetX MNXR97037.
- H+ + Menaquinone 7 + Nicotinamide adenine dinucleotide - reduced => Menaquinol 7 + Nicotinamide adenine dinucleotide in the cytosol. NADH dehydrogenase  Menaquinone 7  no proton, encoded by k141_1427_26. Rhea 35559, 35560; MetaNetX MNXR101871.
- 2 H+ [cytosol] + Menaquinol 7 [cytosol] + Nitrate [cytosol] => H2O [cytosol] + 2 H+ [extracellular space] + Menaquinone 7 [cytosol] + Nitrite [cytosol]. Nitrate reductase, encoded by k141_1403_16. MetaNetX MNXR102059.